Transport, extracellular in Staphylococcus aureus M1015 (part 1 of 2)
Subsystem of AGORA2 Staphylococcus aureus M1015, a genome-scale metabolic model of Staphylococcus aureus M1015, version 2.01. It holds 188 reactions and 145 genes.

1. 2-Oxobutanoate transport via proton symport, reversible (2OBUTt2r)
   2-Oxobutanoate [extracellular space] + H+ [extracellular space] ⇌ 2-Oxobutanoate [cytosol] + H+ [cytosol]

2. Acetaldehyde Reversible Transport (ACALDt)
   Acetaldehyde [extracellular space] ⇌ Acetaldehyde [cytosol]

3. N-Acetyl-D-glucosamine transport via PEP:Pyr PTS (ACGApts), EC 2.7.1.69
   N-acetyl-D-glucosamine [extracellular space] + Phosphoenolpyruvate [cytosol] → N-acetyl-D-glucosamine 6-phosphate(2-) [cytosol] + Pyruvate [cytosol]
   Genes: unknown gene and (U55_RS05275 or U55_RS13230) and (U55_RS05275 or U55_RS13230) and U55_RS09745

4. N-acetylneuraminic acid uptake via ABC transporter (ACNAMabc)
   N-acetylneuraminate [extracellular space] + ATP [cytosol] + H2O [cytosol] → N-acetylneuraminate [cytosol] + ADP [cytosol] + H+ [cytosol] + phosphate [cytosol]

5. R acetoin diffusion (ACTNdiff)
   (R)-Acetoin [extracellular space] ⇌ (R)-Acetoin [cytosol]

6. acetate transporter (ACtr)
   Acetate [extracellular space] ⇌ Acetate [cytosol]

7. Adenosine Transport Cnt3 (ADNCNT3tc)
   Adenosine [extracellular space] + H+ [extracellular space] ⇌ Adenosine [cytosol] + H+ [cytosol]
   Genes: U55_RS07115

8. 2-oxoglutarate reversible transport via symport (AKGt2r)
   2-Oxoglutarate [extracellular space] + H+ [extracellular space] ⇌ 2-Oxoglutarate [cytosol] + H+ [cytosol]
   Genes: U55_RS17750

9. L-alanyl-L-aspartate transport via ABC system (ALAASPabc)
   L-alanyl-L-aspartate [extracellular space] + ATP [cytosol] + H2O [cytosol] → ADP [cytosol] + L-alanyl-L-aspartate [cytosol] + H+ [cytosol] + phosphate [cytosol]
   Genes: (U55_RS09285 or U55_RS09305) or (U55_RS09315 or U55_RS09275) or (U55_RS09280 or U55_RS09300) or U55_RS16635 or (U55_RS09290 or U55_RS05135 or U55_RS09295)

10. L-alanyl-L-glutamine transport via ABC system (ALAGLNabc)
   L-alanyl-L-glutamine [extracellular space] + ATP [cytosol] + H2O [cytosol] → ADP [cytosol] + L-alanyl-L-glutamine [cytosol] + H+ [cytosol] + phosphate [cytosol]
   Genes: (U55_RS09285 or U55_RS09305) or (U55_RS09315 or U55_RS09275) or (U55_RS09300 or U55_RS09280) or U55_RS16635 or (U55_RS09290 or U55_RS09295 or U55_RS05135)

11. L-alanyl-L-glutamate transport via ABC system (ALAGLUabc)
   L-alanyl-L-glutamate [extracellular space] + ATP [cytosol] + H2O [cytosol] → ADP [cytosol] + L-alanyl-L-glutamate [cytosol] + H+ [cytosol] + phosphate [cytosol]
   Genes: (U55_RS09285 or U55_RS09305) or (U55_RS09275 or U55_RS09315) or (U55_RS09300 or U55_RS09280) or U55_RS16635 or (U55_RS09295 or U55_RS05135 or U55_RS09290)

12. L-alanylglycine transport via ABC system (ALAGLYabc)
   L-alanylglycine [extracellular space] + ATP [cytosol] + H2O [cytosol] → ADP [cytosol] + L-alanylglycine [cytosol] + H+ [cytosol] + phosphate [cytosol]
   Genes: (U55_RS09285 or U55_RS09305) or (U55_RS09315 or U55_RS09275) or (U55_RS09300 or U55_RS09280) or U55_RS16635 or (U55_RS05135 or U55_RS09295 or U55_RS09290)

13. L-alanyl-L-histidine transport via ABC system (ALAHISabc)
   L-alanyl-L-histidine [extracellular space] + ATP [cytosol] + H2O [cytosol] → ADP [cytosol] + L-alanyl-L-histidine [cytosol] + H+ [cytosol] + phosphate [cytosol]
   Genes: (U55_RS09305 or U55_RS09285) or (U55_RS09315 or U55_RS09275) or (U55_RS09300 or U55_RS09280) or U55_RS16635 or (U55_RS05135 or U55_RS09295 or U55_RS09290)

14. L-alanyl-L-leucine transport via ABC system (ALALEUabc)
   L-alanyl-L-leucine [extracellular space] + ATP [cytosol] + H2O [cytosol] → ADP [cytosol] + L-alanyl-L-leucine [cytosol] + H+ [cytosol] + phosphate [cytosol]
   Genes: (U55_RS09305 or U55_RS09285) or (U55_RS09315 or U55_RS09275) or (U55_RS09300 or U55_RS09280) or U55_RS16635 or (U55_RS09290 or U55_RS05135 or U55_RS09295)

15. Transport of Alanine via Pat4 (ALAPAT4te)
   L-alanine [extracellular space] ⇌ L-alanine [cytosol]
   Genes: 1158709.3.1801.peg or 1158709.3.2451.peg

16. L-alanyl-L-threonine transport via ABC system (ALATHRabc)
   L-alanyl-L-threonine [extracellular space] + ATP [cytosol] + H2O [cytosol] → ADP [cytosol] + L-alanyl-L-threonine [cytosol] + H+ [cytosol] + phosphate [cytosol]
   Genes: (U55_RS09305 or U55_RS09285) or (U55_RS09315 or U55_RS09275) or (U55_RS09280 or U55_RS09300) or U55_RS16635 or (U55_RS09295 or U55_RS05135 or U55_RS09290)

17. L-alanine transport in via proton symport (ALAt2)
   L-alanine [extracellular space] + H+ [extracellular space] → L-alanine [cytosol] + H+ [cytosol]
   Genes: U55_RS11135

18. Alanine-Sodium Symporter (ALAt4)
   L-alanine [extracellular space] + Sodium [extracellular space] → L-alanine [cytosol] + Sodium [cytosol]
   Genes: U55_RS09400

19. arbutin transport via PEP:Pyr PTS (ARBTpts)
   Arbutin [extracellular space] + Phosphoenolpyruvate [cytosol] → Arbutin 6-phosphate [cytosol] + Pyruvate [cytosol]
   Genes: unknown genes and U55_RS09745

20. L-arabinose transport via ABC system (ARBabc), EC 3.6.3.17
   L-arabinose [extracellular space] + ATP [cytosol] + H2O [cytosol] → ADP [cytosol] + L-arabinose [cytosol] + H+ [cytosol] + phosphate [cytosol]
   Genes: U55_RS05020

21. L-arginine transport via ABC system (ARGabc), EC 3.6.3.21
   L-arginine [extracellular space] + ATP [cytosol] + H2O [cytosol] → ADP [cytosol] + L-arginine [cytosol] + H+ [cytosol] + phosphate [cytosol]
   Genes: 1158709.3.1958_30.peg

22. Y+Lat2 Utilized Transport (r1667)
   L-arginine [extracellular space] + Ornithine [cytosol] ⇌ L-arginine [cytosol] + Ornithine [extracellular space]
   Genes: 1158709.3.1209.peg or 1158709.3.26.peg or 1158709.3.2641.peg

23. arsenobetaine transport in via ABC system (ARSENBabc)
   Arsenobetaine [extracellular space] + ATP [cytosol] + H2O [cytosol] → ADP [cytosol] + Arsenobetaine [cytosol] + H+ [cytosol] + phosphate [cytosol]
   Genes: unknown gene and U55_RS08095 and unknown gene

24. arsenobetaine transport in via proton symport (ARSENBt2)
   Arsenobetaine [extracellular space] + H+ [extracellular space] ⇌ Arsenobetaine [cytosol] + H+ [cytosol]
   Genes: U55_RS15280 or U55_RS11095

25. arsenite transport via diffusion (ASO3t)
   arsenite [extracellular space] ⇌ arsenite [cytosol]
   Genes: U55_RS13455 or U55_RS18110

26. Arsenate transport via permease (ASO4t)
   arsenate [extracellular space] ⇌ arsenate [cytosol]
   Genes: U55_RS18110 or U55_RS13455

27. L-aspartate reversible transport via proton symport (ASPt2r)
   L-aspartate [extracellular space] + H+ [extracellular space] ⇌ L-aspartate [cytosol] + H+ [cytosol]
   Genes: U55_RS16230

28. Biotin transport via ABC system (BTNabc)
   ATP [cytosol] + Biotin [extracellular space] + H2O [cytosol] → ADP [cytosol] + Biotin [cytosol] + H+ [cytosol] + phosphate [cytosol]

29. Benzamide transport via proton symport (BZAMt2r)
   Benzamide [extracellular space] + H+ [extracellular space] ⇌ Benzamide [cytosol] + H+ [cytosol]

30. beta-glucuronidase reaction product export Benzoate (BZte)
   benzoate [cytosol] → benzoate [extracellular space]

31. Calcium transport via proton antiport, irreversible (CAt4i)
   calcium(2+) [extracellular space] + H+ [cytosol] → calcium(2+) [cytosol] + H+ [extracellular space]

32. cadmium transport out via ABC system (CD2abc1), EC 3.6.3.3, 3.6.3.46
   ATP [cytosol] + Cadmium [cytosol] + H2O [cytosol] → ADP [cytosol] + Cadmium [extracellular space] + H+ [cytosol] + phosphate [cytosol]
   Genes: U55_RS17075

33. L-cysteinylglycine transport via ABC system (CGLYabc)
   ATP [cytosol] + L-cysteinylglycine [extracellular space] + H2O [cytosol] → ADP [cytosol] + L-cysteinylglycine [cytosol] + H+ [cytosol] + phosphate [cytosol]
   Genes: (U55_RS09285 or U55_RS09305) or (U55_RS09275 or U55_RS09315) or (U55_RS09280 or U55_RS09300) or U55_RS16635 or (U55_RS09290 or U55_RS09295 or U55_RS05135)

34. choline transport via ABC system (CHLabc)
   ATP [cytosol] + Choline [extracellular space] + H2O [cytosol] → ADP [cytosol] + Choline [cytosol] + H+ [cytosol] + phosphate [cytosol]
   Genes: (U55_RS16550 and U55_RS16535 and U55_RS16540 and U55_RS16545) or U55_RS08100

35. choline transport via proton symport, reversible (CHLt2r)
   Choline [extracellular space] + H+ [extracellular space] ⇌ Choline [cytosol] + H+ [cytosol]
   Genes: U55_RS17355

36. Choline ABC transport (CHOLabc)
   ATP [cytosol] + Choline sulfate [extracellular space] + H2O [cytosol] → ADP [cytosol] + Choline sulfate [cytosol] + H+ [cytosol] + phosphate [cytosol]
   Genes: U55_RS16540 and U55_RS16545 and U55_RS16535 and U55_RS16550

37. CO2 Transporter via Diffusion (CO2t)
   CO2 [extracellular space] ⇌ CO2 [cytosol]

38. cobalt transport in/out via permease (no H+) (COBALTt5)
   Co2+ [cytosol] ⇌ Co2+ [extracellular space]
   Genes: U55_RS16200 or U55_RS16050

39. L-carnitine transport via ABC system (CRNabc)
   ATP [cytosol] + L-Carnitine [extracellular space] + H2O [cytosol] → ADP [cytosol] + L-Carnitine [cytosol] + H+ [cytosol] + phosphate [cytosol]
   Genes: U55_RS16545 and U55_RS16540 and U55_RS16535 and U55_RS16550

40. Crotono-betaine ABC transport (CTBTabc)
   ATP [cytosol] + crotonobetaine [extracellular space] + H2O [cytosol] → ADP [cytosol] + crotonobetaine [cytosol] + H+ [cytosol] + phosphate [cytosol]
   Genes: unknown gene and U55_RS08095 and unknown gene

41. L-cysteine transport via ABC system (CYSabc), EC 3.6.3.21
   ATP [cytosol] + L-cysteine [extracellular space] + H2O [cytosol] → ADP [cytosol] + L-cysteine [cytosol] + H+ [cytosol] + phosphate [cytosol]
   Genes: U55_RS16380

42. cytidine transport in via proton symport (CYTDt2)
   Cytidine [extracellular space] + H+ [extracellular space] → Cytidine [cytosol] + H+ [cytosol]
   Genes: U55_RS07115

43. Cytidine Transport in via Sodium Symport (CYTDt4)
   Cytidine [extracellular space] + Sodium [extracellular space] → Cytidine [cytosol] + Sodium [cytosol]
   Genes: U55_RS05505

44. diacetyl transport out via proton antiport (DACTt3)
   Diacetyl [cytosol] + H+ [extracellular space] → Diacetyl [extracellular space] + H+ [cytosol]

45. deoxyadenosine transport in via proton symport reversible (DADNt2r)
   2-deoxyadenosine [extracellular space] + H+ [extracellular space] ⇌ 2-deoxyadenosine [cytosol] + H+ [cytosol]
   Genes: unknown gene and U55_RS07115

46. D-Alanine Transport via Proton Symport (DALAt2r)
   D-alanine [extracellular space] + H+ [extracellular space] ⇌ D-alanine [cytosol] + H+ [cytosol]
   Genes: (U55_RS13085 or U55_RS16500) or U55_RS11135 or (unknown gene and (U55_RS16500 or U55_RS13085))

47. deoxycytidine transport in via proton symport reversible (DCYTt2r)
   Deoxycytidine [extracellular space] + H+ [extracellular space] ⇌ Deoxycytidine [cytosol] + H+ [cytosol]
   Genes: U55_RS07115

48. Gemcitabine (2,2-difluorodeoxycytidine) Purine nucleoside ABC transporter (DFDCYTDabc)
   ATP [cytosol] + Gemcitabine [extracellular space] + H2O [cytosol] → ADP [cytosol] + Gemcitabine [cytosol] + H+ [cytosol] + phosphate [cytosol]

49. 2,2-Difluorodeoxyuridine export (DFDURIte)
   2,2-Difluorodeoxyuridine [cytosol] → 2,2-Difluorodeoxyuridine [extracellular space]

50. deoxyguanosine transport in via proton symport (DGSNt2)
   Deoxyguanosine [extracellular space] + H+ [extracellular space] → Deoxyguanosine [cytosol] + H+ [cytosol]
   Genes: U55_RS07115

51. deoxyinosine transport in via proton symport (DINSt2)
   Deoxyinosine [extracellular space] + H+ [extracellular space] → Deoxyinosine [cytosol] + H+ [cytosol]
   Genes: U55_RS07115

52. Deoxyribose transport via ABC system (DRIBabc)
   ATP [cytosol] + 2-deoxy-D-ribose [extracellular space] + H2O [cytosol] → ADP [cytosol] + 2-deoxy-D-ribose [cytosol] + H+ [cytosol] + phosphate [cytosol]
   Genes: unknown genes and U55_RS05295

53. d_Serine transport via proton symport (DSERt2r)
   H+ [extracellular space] + D-serine [extracellular space] ⇌ H+ [cytosol] + D-serine [cytosol]
   Genes: U55_RS13085 or U55_RS16500

54. deoxyuridine transport in via proton symport (DURIt2)
   Deoxyuridine [extracellular space] + H+ [extracellular space] → Deoxyuridine [cytosol] + H+ [cytosol]
   Genes: U55_RS07115

55. D-Lactate Transport via Proton Symport (D_LACt2)
   H+ [extracellular space] + D-lactate [extracellular space] ⇌ H+ [cytosol] + D-lactate [cytosol]

56. ethanol reversible transport via proton symport (ETOHt2r)
   Ethanol [extracellular space] + H+ [extracellular space] ⇌ Ethanol [cytosol] + H+ [cytosol]

57. Fucose 1-phosphate transport via phosphate antiport (F1PPt)
   L-Fucose 1-phosphate [extracellular space] + 2 phosphate [cytosol] ⇌ L-Fucose 1-phosphate [cytosol] + 2 phosphate [extracellular space]
   Genes: U55_RS05060

58. iron (II) transport via ABC system (FE2abc)
   ATP [cytosol] + Fe2+ [extracellular space] + H2O [cytosol] → ADP [cytosol] + Fe2+ [cytosol] + H+ [cytosol] + phosphate [cytosol]
   Genes: U55_RS17200 or U55_RS17040

59. iron (III) transport via ABC system (FE3abc), EC 3.6.3.30
   ATP [cytosol] + Fe3+ [extracellular space] + H2O [cytosol] → ADP [cytosol] + Fe3+ [cytosol] + H+ [cytosol] + phosphate [cytosol]

60. iron III transport (FE3t4)
   Fe3+ [extracellular space] → Fe3+ [cytosol]
   Genes: U55_RS06290 and U55_RS06295

61. Ferrichrome transport via ABC module (FECRMabc)
   ATP [cytosol] + Ferrichrome [extracellular space] + H2O [cytosol] → ADP [cytosol] + Ferrichrome [cytosol] + H+ [cytosol] + phosphate [cytosol]
   Genes: (U55_RS08165 and (U55_RS08150 or U55_RS08155) and U55_RS08160) or unknown genes and U55_RS07735 and unknown gene) or (U55_RS15230 and U55_RS15235) or (U55_RS04540 or U55_RS09520 or U55_RS15240)

62. iron (III) dicitrate transport via ABC system (FEDCabc)
   ATP [cytosol] + 2 Citrate [extracellular space] + Fe3+ [extracellular space] + H2O [cytosol] → ADP [cytosol] + 2 Citrate [cytosol] + Fe3+ [cytosol] + H+ [cytosol] + phosphate [cytosol]
   Genes: U55_RS07550

63. formate transport in via proton symport (FORt2r)
   Formate [extracellular space] + H+ [extracellular space] ⇌ Formate [cytosol] + H+ [cytosol]
   Genes: U55_RS16325 or U55_RS05465

64. D-fructose transport via PEP:Pyr PTS (FRUpts)
   D-Fructose [extracellular space] + Phosphoenolpyruvate [cytosol] → D-Fructose 1-phosphate [cytosol] + Pyruvate [cytosol]
   Genes: U55_RS07990 and U55_RS09745 and U55_RS07990 and unknown gene and U55_RS07990

65. Glucose-6-phosphate transport via phosphate antiport (G6Pt6_2)
   D-Glucose 6-phosphate [extracellular space] + 2 phosphate [cytosol] → D-Glucose 6-phosphate [cytosol] + 2 phosphate [extracellular space]
   Genes: U55_RS05060

66. Galactitol transport via PEP:Pyr PTS (GALTpts)
   galactitol [extracellular space] + Phosphoenolpyruvate [cytosol] → Galactitol 1-phosphate [cytosol] + Pyruvate [cytosol]
   Genes: U55_RS05185 and U55_RS09745 and unknown gene and U55_RS05175 and U55_RS05180

67. D-galactose transport via ABC system (GALabc), EC 3.6.3.17
   ATP [cytosol] + D-Galactose [extracellular space] + H2O [cytosol] → ADP [cytosol] + D-Galactose [cytosol] + H+ [cytosol] + phosphate [cytosol]

68. D-glucosamine transport via PEP:Pyr PTS (GAMpts)
   D-Glucosamine [extracellular space] + Phosphoenolpyruvate [cytosol] → D-Glucosamine 6-phosphate [cytosol] + Pyruvate [cytosol]
   Genes: unknown gene and U55_RS09745

69. gbbtn[c] ABC transport (GBBTNabc)
   ATP [cytosol] + gamma-butyrobetaine [extracellular space] + H2O [cytosol] → ADP [cytosol] + gamma-butyrobetaine [cytosol] + H+ [cytosol] + phosphate [cytosol]
   Genes: U55_RS08095 and unknown genes

70. D-gluconate transport via proton symport, reversible (GLCNt2r)
   D-gluconate [extracellular space] + H+ [extracellular space] ⇌ D-gluconate [cytosol] + H+ [cytosol]
   Genes: U55_RS16810

71. D-glucose transport via ABC system (GLCabc), EC 3.6.3.17
   ATP [cytosol] + D-glucose [extracellular space] + H2O [cytosol] → ADP [cytosol] + D-glucose [cytosol] + H+ [cytosol] + phosphate [cytosol]
   Genes: U55_RS05020

72. D-glucose transport via PEP:Pyr PTS (GLCpts)
   D-glucose [extracellular space] + Phosphoenolpyruvate [cytosol] → D-Glucose 6-phosphate [cytosol] + Pyruvate [cytosol]
   Genes: ((U55_RS16980 or U55_RS04905) and (U55_RS16980 or U55_RS04905 or U55_RS11460) and (U55_RS16980 or U55_RS04905)) or ((U55_RS04905 or U55_RS16980) and unknown gene and (U55_RS16980 or U55_RS04905 or U55_RS11460) and U55_RS09745 and (U55_RS04905 or U55_RS16980)) or (U55_RS05160 and U55_RS05160)

73. L-glutamate transport via ABC system (GLUabc), EC 3.6.3.21
   ATP [cytosol] + L-glutamate [extracellular space] + H2O [cytosol] → ADP [cytosol] + L-glutamate [cytosol] + H+ [cytosol] + phosphate [cytosol]
   Genes: U55_RS13895

74. L-glutamate transport via proton symport, reversible (GLUt2r)
   L-glutamate [extracellular space] + H+ [extracellular space] ⇌ L-glutamate [cytosol] + H+ [cytosol]
   Genes: U55_RS16230

75. Glycyl-L-asparagine transport via ABC system (GLYASNabc)
   ATP [cytosol] + Glycyl-L-asparagine [extracellular space] + H2O [cytosol] → ADP [cytosol] + Glycyl-L-asparagine [cytosol] + H+ [cytosol] + phosphate [cytosol]
   Genes: (U55_RS09285 or U55_RS09305) or (U55_RS09315 or U55_RS09275) or (U55_RS09300 or U55_RS09280) or U55_RS16635 or (U55_RS05135 or U55_RS09295 or U55_RS09290)

76. Glycyl-L-aspartate transport via ABC system (GLYASPabc)
   ATP [cytosol] + Glycyl-L-aspartate [extracellular space] + H2O [cytosol] → ADP [cytosol] + Glycyl-L-aspartate [cytosol] + H+ [cytosol] + phosphate [cytosol]
   Genes: (U55_RS09285 or U55_RS09305) or (U55_RS09275 or U55_RS09315) or (U55_RS09280 or U55_RS09300) or U55_RS16635 or (U55_RS09290 or U55_RS09295 or U55_RS05135)

77. Glycine betaine transport via ABC system (GLYBabc)
   ATP [cytosol] + glycine betaine [extracellular space] + H2O [cytosol] → ADP [cytosol] + glycine betaine [cytosol] + H+ [cytosol] + phosphate [cytosol]
   Genes: unknown genes and U55_RS08095) or U55_RS08095

78. Glycine betaine transport via proton symport, reversible (GLYBt2r)
   glycine betaine [extracellular space] + H+ [extracellular space] ⇌ glycine betaine [cytosol] + H+ [cytosol]
   Genes: U55_RS15280 or U55_RS11095

79. glycerol-3-phosphate transport in via proton symport irreversible (GLYC3Pti)
   Glycerol 3-phosphate [extracellular space] + H+ [extracellular space] → Glycerol 3-phosphate [cytosol] + H+ [cytosol]
   Genes: U55_RS06260

80. Gly-Cys ABC transporter (GLYCYSabc)
   ATP [cytosol] + Gly-Cys [extracellular space] + H2O [cytosol] → ADP [cytosol] + Gly-Cys [cytosol] + H+ [cytosol] + phosphate [cytosol]
   Genes: (U55_RS09285 or U55_RS09305) or (U55_RS09315 or U55_RS09275) or (U55_RS09300 or U55_RS09280) or U55_RS16635 or (U55_RS09295 or U55_RS05135 or U55_RS09290)

81. Glycerol Transport via Channel (GLYCt)
   Glycerol [cytosol] ⇌ Glycerol [extracellular space]
   Genes: U55_RS10840

82. Glycyl-L-glutamine transport via ABC system (GLYGLNabc)
   ATP [cytosol] + Glycyl-L-glutamine [extracellular space] + H2O [cytosol] → ADP [cytosol] + Glycyl-L-glutamine [cytosol] + H+ [cytosol] + phosphate [cytosol]
   Genes: (U55_RS09305 or U55_RS09285) or (U55_RS09315 or U55_RS09275) or (U55_RS09280 or U55_RS09300) or U55_RS16635 or (U55_RS09290 or U55_RS05135 or U55_RS09295)

83. Glycyl-L-glutamate transport via ABC system (GLYGLUabc)
   ATP [cytosol] + Glycyl-L-glutamate [extracellular space] + H2O [cytosol] → ADP [cytosol] + Glycyl-L-glutamate [cytosol] + H+ [cytosol] + phosphate [cytosol]
   Genes: (U55_RS09305 or U55_RS09285) or (U55_RS09315 or U55_RS09275) or (U55_RS09280 or U55_RS09300) or U55_RS16635 or (U55_RS09290 or U55_RS05135 or U55_RS09295)

84. Transport of Glycylleucine by the Apical Pept1 Amino Acid Transporters (GLYLEUPEPT1tc)
   Glycylleucine [extracellular space] + H+ [extracellular space] → Glycylleucine [cytosol] + H+ [cytosol]
   Genes: (U55_RS09285 or U55_RS09305) or (U55_RS09315 or U55_RS09275) or (U55_RS09300 or U55_RS09280) or U55_RS16635 or (U55_RS05135 or U55_RS09295 or U55_RS09290)

85. Glycyl-L-methionine transport via ABC system (GLYMETabc)
   ATP [cytosol] + Glycyl-L-methionine [extracellular space] + H2O [cytosol] → ADP [cytosol] + Glycyl-L-methionine [cytosol] + H+ [cytosol] + phosphate [cytosol]
   Genes: (U55_RS09305 or U55_RS09285) or (U55_RS09315 or U55_RS09275) or (U55_RS09300 or U55_RS09280) or U55_RS16635 or (U55_RS09290 or U55_RS05135 or U55_RS09295)

86. Glycyl-L-phenylalanine transport via ABC system (GLYPHEabc)
   ATP [cytosol] + Glycylphenylalanine [extracellular space] + H2O [cytosol] → ADP [cytosol] + Glycylphenylalanine [cytosol] + H+ [cytosol] + phosphate [cytosol]
   Genes: (U55_RS09285 or U55_RS09305) or (U55_RS09315 or U55_RS09275) or (U55_RS09300 or U55_RS09280) or U55_RS16635 or (U55_RS09290 or U55_RS05135 or U55_RS09295)

87. Glycyl-L-proline transport via ABC system (GLYPROabc)
   ATP [cytosol] + Glycylproline [extracellular space] + H2O [cytosol] → ADP [cytosol] + Glycylproline [cytosol] + H+ [cytosol] + phosphate [cytosol]
   Genes: (U55_RS09285 or U55_RS09305) or (U55_RS09275 or U55_RS09315) or (U55_RS09280 or U55_RS09300) or U55_RS16635 or (U55_RS05135 or U55_RS09295 or U55_RS09290)